# Cardiolipin Biosynthesis CL(10:0/a-13:0/18:2(9Z,11Z)/a-25:0) (SMP0179279)

Organism: Homo sapiens
Category: Metabolic

## Description
Cardiolipin (CL) is an important component of the inner mitochondrial membrane where it constitutes about 20% of the total lipid composition. It is essential for the optimal function of numerous enzymes that are involved in mitochondrial energy metabolism (Wikipedia). Cardiolipin biosynthesis occurs mainly in the mitochondria, but there also exists an alternative synthesis route for CDP-diacylglycerol that takes place in the endoplasmic reticulum. This second route may supplement this pathway. All membrane-localized enzymes are coloured dark green in the image. First, dihydroxyacetone phosphate (or glycerone phosphate) from glycolysis is used by the cytosolic enzyme glycerol-3-phosphate dehydrogenase [NAD(+)] to synthesize sn-glycerol 3-phosphate. Second, the mitochondrial outer membrane enzyme glycerol-3-phosphate acyltransferase esterifies an acyl-group to the sn-1 position of sn-glycerol 3-phosphate to form 1-acyl-sn-glycerol 3-phosphate (lysophosphatidic acid or LPA). Third, the enzyme 1-acyl-sn-glycerol-3-phosphate acyltransferase converts LPA into phosphatidic acid (PA or 1,2-diacyl-sn-glycerol 3-phosphate) by esterifying an acyl-group to the sn-2 position of the glycerol backbone. PA is then transferred to the inner mitochondrial membrane to continue cardiolipin synthesis. Fourth, magnesium-dependent phosphatidate cytidylyltransferase catalyzes the conversion of PA into CDP-diacylglycerol. Fifth, CDP-diacylglycerol--glycerol-3-phosphate 3-phosphatidyltransferase synthesizes phosphatidylglycerophosphate (PGP). Sixth, phosphatidylglycerophosphatase and protein-tyrosine phosphatase dephosphorylates PGP to form phosphatidylglycerol (PG). Last, cardiolipin synthase catalyzes the synthesis of cardiolipin by transferring a phosphatidyl group from a second CDP-diacylglycerol to PG. It requires a divalent metal cation cofactor.

## Reactions among these elements
1. Dihydroxyacetone phosphate + NADH => Glycerol 3-phosphate + NAD; enzyme: Glycerol-3-phosphate dehydrogenase [NAD(+)], cytoplasmic (GPD1)
2. Decanoyl-CoA + Glycerol 3-phosphate => Coenzyme A + LysoPA(10:0/0:0); enzyme: Glycerol-3-phosphate acyltransferase (GPAM), glycerol-3-phosphate acyltransferase
3. LysoPA(10:0/0:0) + Anteisotridecanoyl-CoA => Coenzyme A + PA(10:0/a-13:0); enzyme: 1-Acyl-sn-glycerol-3-phosphate acyltransferase epsilon

## Proteins
Glycerol-3-phosphate dehydrogenase [NAD(+)], cytoplasmic (GPD1, P21695); 1-Acyl-sn-glycerol-3-phosphate acyltransferase epsilon (AGPAT5, Q9NUQ2); Phosphatidate cytidylyltransferase 2 (CDS2, O95674); CDP-diacylglycerol--glycerol-3-phosphate 3-phosphatidyltransferase, mitochondrial (PGS1, Q32NB8); Phosphatidylglycerophosphatase and protein-tyrosine phosphatase 1 (PTPMT1, Q8WUK0); Cardiolipin synthase (CRLS1, Q9UJA2); Glycerol-3-phosphate acyltransferase

## Genes in the diagram
GPAM

## Metabolites
Anteisotridecanoyl-CoA; CDP-DG(18:2(9Z,11Z)/a-25:0); Coenzyme A; Cytidine monophosphate; Cytidine triphosphate; Decanoyl-CoA; Dihydroxyacetone phosphate; Glycerol 3-phosphate; Hydrogen Ion; LysoPA(10:0/0:0); NAD; NADH; PA(10:0/a-13:0); PG(16:0/16:0); Phosphate; Pyrophosphate; Water

## References
PMID 16678169, PMID 21173190, PMID 22409430, PMID 16460752, PMID 24549054, PMID 7772607, PMID 14702039, PMID 17974005